One subsystem of AGORA2 Escherichia coli DEC3F, a genome-scale metabolic model of Escherichia coli DEC3F, version 2.01: 8 reactions and 7 genes.

1. (S)-3-Hydroxybutanoyl-coa[c] 3-epimerase, EC 5.1.2.3
   (S)-3-hydroxybutanoyl-CoA(4-) <=> (R)-3-hydroxybutanoyl-CoA(4-)  (cytosol)
   Genes: (BC72_RS08965 or BC72_RS01815) or (BC72_RS01815 or BC72_RS08965)

2. Acetyl-CoA:acetoacetyl-CoA transferase, reversible, EC 2.8.3.8
   Acetoacetyl-CoA + Acetate <=> Acetoacetate + Acetyl-CoA  (cytosol)
   Genes: BC72_RS12950 and BC72_RS12950

3. Acetyl-CoA:butyrate-CoA transferase, reversible, EC 2.8.3.8
   Acetate + Butanoyl-CoA <=> Acetyl-CoA + Butyrate  (cytosol)
   Genes: BC72_RS12950 and BC72_RS12950

4. glutaryl-CoA dehydrogenase, EC 1.3.8.6
   FAD + glutaryl-CoA(5-) + H+ => crotonoyl-CoA(4-) + CO2 + FADH2  (cytosol)

5. acyl-CoA dehydrogenase (butanoyl-CoA), EC 1.3.8.1
   crotonoyl-CoA(4-) + H+ + NADH <=> Butanoyl-CoA + NAD+  (cytosol)
   Genes: BC72_RS21875

6. malate decarboxylating oxidoreductase (decarboxylating), EC 1.1.1.83
   D-Malate + NAD+ => CO2 + NADH + Pyruvate  (cytosol)
   Genes: BC72_RS12440 and BC72_RS12440

7. succinate-semialdehyde dehydrogenase (NAD), reversible, EC 1.2.1.16, 1.2.1.24
   H2O + NAD+ + Succinic semialdehyde <=> 2 H+ + NADH + Succinate  (cytosol)
   Genes: BC72_RS14975

8. succinate-semialdehyde dehydrogenase (NADP), reversible, EC 1.2.1.16
   H2O + NADP+ + Succinic semialdehyde <=> 2 H+ + NADPH + Succinate  (cytosol)
   Genes: BC72_RS07660

Subsystem: Butanoate metabolism